One subsystem of AGORA2 Staphylococcus aureus M0673, a genome-scale metabolic model of Staphylococcus aureus M0673, version 2.01: 10 reactions and 8 genes.

1. NAD Kinase, EC 2.7.1.23
   ATP + NAD+ => ADP + H+ + NADP+  (cytosol)
   Genes: B460_RS08490
   Rhea 18632; KEGG R00104; MetaNetX MNXR101882

2. NAD kinase (dTTP), EC 2.7.1.23
   dTTP + NAD+ => dTDP + H+ + NADP+  (cytosol)
   Genes: B460_RS08490
   MetaNetX MNXR94325

3. Purine-Nucleoside Phosphorylase, EC 2.4.2.-, 2.4.2.1
   phosphate + N-Ribosylnicotinamide <=> H+ + Nicotinamide + alpha-D-Ribose 1-phosphate  (cytosol)
   Genes: B460_RS14420 or B460_RS04500
   KEGG R02294; MetaNetX MNXR103048

4. nicotinamidase, EC 3.5.1.19
   H2O + Nicotinamide => Nicotinate + Ammonium  (cytosol)
   Genes: B460_RS13420
   MetaNetX MNXR83458

5. NAPRTase, EC 2.4.2.11
   H+ + Nicotinate + 5-Phospho-alpha-D-ribose 1-diphosphate => Nicotinate D-ribonucleotide + Diphosphate  (cytosol)
   Genes: B460_RS13395
   MetaNetX MNXR101910

6. Nicotinate-Nucleotide Adenylyltransferase, EC 2.7.7.1, 2.7.7.18
   ATP + H+ + Nicotinate D-ribonucleotide => Deamino-NAD+ + Diphosphate  (cytosol)
   Genes: 1213724.3.1489_4.peg
   Rhea 22863; KEGG R03005; MetaNetX MNXR101978

7. NAD synthase (nh3), EC 6.3.1.5, 6.3.5.1
   ATP + Deamino-NAD+ + Ammonium => AMP + H+ + NAD+ + Diphosphate  (cytosol)
   Genes: 1213724.3.1848.peg
   Rhea 21191; KEGG R00189; MetaNetX MNXR101897

8. Nicotinate-nucleotide dimethylbenzimidazole phosphoribosyltransferase, EC 2.4.2.21
   5,6-Dimethylbenzimidazole + Nicotinate D-ribonucleotide => N1-(5-Phospho-alpha-D-ribosyl)-5,6-dimethylbenzimidazole + H+ + Nicotinate  (cytosol)
   MetaNetX MNXR3837

9. nucleotide phosphatase, EC 2.4.2.1
   H+ + Nicotinate + alpha-D-Ribose 1-phosphate <=> Nicotinate D-ribonucleoside + phosphate  (cytosol)
   Genes: B460_RS04500 or B460_RS14420
   MetaNetX MNXR3856

10. Nicotinate D-Ribonucleotide Phosphohydrolase, EC 3.1.3.-, 3.1.3.5
   H2O + Nicotinate D-ribonucleotide => Nicotinate D-ribonucleoside + phosphate  (cytosol)
   Genes: B460_RS17470
   Rhea 30938; KEGG R03346; MetaNetX MNXR102027

Genes: B460_RS08490, 1213724.3.1848.peg, B460_RS13395, B460_RS13420, 1213724.3.1489_4.peg, B460_RS04500, B460_RS14420, B460_RS17470

Subsystem: NAD metabolism